Secondary transporters in an organism or community that the file does not name
Subsystem of 397 (emmaatlls/git_repository_emma), a genome-scale metabolic model of an organism or community that the file does not name. It holds 4 reactions and 1 gene.
The model file names no subsystems; reactions are grouped by the subsystem or pathway that their identifiers have in BiGG, VMH, KEGG or MetaCyc, so a group may be only a fragment of its pathway.

1. Chorismate transport inout via proton symport (CHORt2)
   Chorismate [extracellular space] + H+ [extracellular space] → Chorismate [cytosol] + H+ [cytosol]

2. GALt2_3
   Beta D-Galactose [extracellular space] + H+ [extracellular space] → Beta D-Galactose [cytosol] + H+ [cytosol]

3. D sorbitol transport in via proton symport (SBTt2)
   H+ [extracellular space] + D-Sorbitol [extracellular space] → H+ [cytosol] + D-Sorbitol [cytosol]

4. Major Facilitator(MFS) TCDB:2.A.1.14.6 (r2136)
   Sodium [extracellular space] + Phosphate [extracellular space] → Sodium [cytosol] + Phosphate [cytosol]
   Genes: NHOLFE_00880